Inositol phosphate metabolism in Lacticaseibacillus rhamnosus GG
Subsystem of 568703.30 (emmamglass/ProbioticsAndWomensHealth), a genome-scale metabolic model of Lacticaseibacillus rhamnosus GG. It holds 10 reactions and 12 genes.
The model file names no subsystems; reactions are grouped by the subsystem or pathway that their identifiers have in BiGG, VMH, KEGG or MetaCyc, so a group may be only a fragment of its pathway.
Gene identifiers with a prefix, such as lrh:LGG_00263, appear to be sequence matches in KEGG and can belong to other species.

- 5-Deoxy glucuronic acid <-> DKH in the cytosol. 5-Deoxy-Glucuranate Isomerase (EC 5.3.1.-), encoded by lrh:LGG_00263.
- Inositol 1-phosphate + H2O -> L-Inositol + Phosphate in the cytosol. 1D-myo-Inositol 1-phosphate phosphohydrolase (EC 3.1.3.25), encoded by lrh:LGG_01326 or eat:EAT1b_2794.
- Inositol 4-phosphate + H2O -> Phosphate + L-Inositol in the cytosol. 1D-myo-Inositol 4-phosphate phosphohydrolase (EC 3.1.3.25), encoded by lrh:LGG_01326 or eat:EAT1b_2794.
- 5-Dehydro-2-deoxy-D-gluconate + ATP <-> DKHP + ADP + H+ in the cytosol. ATP:5-dehydro-2-deoxy-D-gluconate 6-phosphotransferase (EC 2.7.1.92), encoded by lrh:LGG_00264.
- DKHP <-> Glycerone-phosphate + 3-Oxopropanoate in the cytosol. 2-Deoxy-5-Keto-D-Gluconic Acid 6-Phosphate Dihydroxyacetone Phosphate-Lyase (EC 4.1.2.29), encoded by lrh:LGG_00269.
- H+ + 5-Deoxy glucuronic acid -> DKDI + H2O in the cytosol. 3D-(3,5/4)-Trihydroxycyclohexane-1,2-Dione Acylhydrolase (Decyclizing) (EC 3.7.1.-, 3.7.1.22), encoded by lrg:LRHM_0261.
- (+)-chiro-inositol + NAD <-> (2R,3R,4S,5S,6R)-2,3,4,5,6-pentahydroxycyclohexanone + NADH + H+ in the cytosol. D-Chiro-Inositol:Nad+ Oxidoreductase (EC 1.1.1.18, 1.1.1.369), encoded by lrh:LGG_00267 or lrh:LGG_00266.
- (2R,3R,4S,5S,6R)-2,3,4,5,6-pentahydroxycyclohexanone <-> 2-Inosose in the cytosol. 2,4,6/3,5-pentahydroxycyclohexanone 2-isomerase (EC 5.3.99.-, 5.3.99.11), encoded by lrh:LGG_00271.
- scyllo-Inositol + NADP <-> NADPH + H+ + 2-Inosose in the cytosol. scyllo-inositol:NADP+ oxidoreductase (EC 1.1.1.-, 1.1.1.371), encoded by fro:AALO17_09870 or liv:LIV_1702.
- 2-Inosose -> DKDI + H2O in the cytosol. 2,4,6/3,5-Pentahydroxycyclohexanone hydro-lyase (EC 4.2.1.44), encoded by lrg:LRHM_0264.